Organism: Homo sapiens
Category: Metabolic

Steps:
1. NADH + Dihydroxyacetone phosphate + Hydrogen Ion => NAD + Glycerol 3-phosphate; enzyme: Glycerol-3-phosphate dehydrogenase [NAD(+)], cytoplasmic (GPD1)
2. Glycerol 3-phosphate + Erucoyl-CoA => Coenzyme A + LPA(22:1(13Z)/0:0); enzyme: Glycerol-3-phosphate acyltransferase 1, mitochondrial (GPAM)
3. LPA(22:1(13Z)/0:0) + Eicosadienoyl-CoA => Coenzyme A + PA(22:1(13Z)/20:2(11Z,14Z)); enzyme: 1-acyl-sn-glycerol-3-phosphate acyltransferase alpha (AGPAT1)
4. Water + PA(22:1(13Z)/20:2(11Z,14Z)) => DG(22:1(13Z)/20:2(11Z,14Z)/0:0) + Phosphate; enzyme: Phosphatidate phosphatase LPIN1 (LPIN1)
5. DG(22:1(13Z)/20:2(11Z,14Z)/0:0) + gamma-Linolenoyl-CoA => Coenzyme A + TG(22:1(13Z)/20:2(11Z,14Z)/18:3(6Z,9Z,12Z)); enzyme: Diacylglycerol O-acyltransferase 1 (DGAT1)

Linked pathways:
Glycolysis via Dihydroxyacetone phosphate

Proteins:
Glycerol-3-phosphate acyltransferase 1, mitochondrial (GPAM, Q9HCL2); Glycerol-3-phosphate dehydrogenase [NAD(+)], cytoplasmic (GPD1, P21695); 1-acyl-sn-glycerol-3-phosphate acyltransferase alpha (AGPAT1, Q99943); Diacylglycerol O-acyltransferase 1 (DGAT1, O75907); Phosphatidate phosphatase LPIN1 (LPIN1, Q14693)

Metabolites:
Coenzyme A; DG(22:1(13Z)/20:2(11Z,14Z)/0:0); Dihydroxyacetone phosphate; Eicosadienoyl-CoA; Erucoyl-CoA; Glycerol 3-phosphate; Hydrogen Ion; LPA(22:1(13Z)/0:0); NAD; NADH; PA(22:1(13Z)/20:2(11Z,14Z)); Phosphate; TG(22:1(13Z)/20:2(11Z,14Z)/18:3(6Z,9Z,12Z)); Water; gamma-Linolenoyl-CoA

Description:
A triglyceride (TG, triacylglycerol, TAG, or triacylglyceride) is an ester derived from glycerol and three fatty acids. Triglycerides are the main constituents of body fat in humans and other animals, as well as vegetable fat. They are also present in the blood to enable the bidirectional transference of adipose fat and blood glucose from the liver, and are a major component of human skin oils. (Wikipedia) De novo biosynthesis of triglycerides is also known as the phosphatidic acid pathway, and it is mainly associated with the liver and adipose tissue. All membrane-localized enzymes are coloured dark green in the image. First, dihydroxyacetone phosphate (or glycerone phosphate) from glycolysis is used by the cytosolic enzyme glycerol-3-phosphate dehydrogenase [NAD(+)] to synthesize sn-glycerol 3-phosphate. Second, the mitochondrial outer membrane enzyme glycerol-3-phosphate acyltransferase esterifies an acyl-group to the sn-1 position of sn-glycerol 3-phosphate to form 1-acyl-sn-glycerol 3-phosphate (lysophosphatidic acid or LPA). The next three steps are localized to the endoplasmic reticulum membrane. The enzyme 1-acyl-sn-glycerol-3-phosphate acyltransferase converts LPA into phosphatidic acid (1,2-diacyl-sn-glycerol 3-phosphate) by esterifying an acyl-group to the sn-2 position of the glycerol backbone. Next, magnesium-dependent phosphatidate phosphatase catalyzes the conversion of phosphatidic acid into diacylglycerol. Last, the enzyme diacylglycerol O-acyltransferase synthesizes triacylglycerol from diacylglycerol and a fatty acyl-CoA.

References:
PMID 18238778, PMID 21873652, PMID 16214399, PMID 8944226, PMID 24549054, PMID 7772607, PMID 14702039, PMID 17974005

Pathway: De Novo Triacylglycerol Biosynthesis TG(22:1(13Z)/20:2(11Z,14Z)/18:3(6Z,9Z,12Z)) (SMP0036857, PW037759)